One subsystem of KBase model GCF_000144405.1, a genome-scale metabolic model of Prevotella melaninogenica ATCC 25845: 7 reactions and 4 genes.
The model file names no subsystems; reactions are grouped by the subsystem or pathway that their identifiers have in BiGG, VMH, KEGG or MetaCyc, so a group may be only a fragment of its pathway.

- H2O + Bactoprenyl diphosphate => Phosphate + 2 H+ + Undecaprenylphosphate in the cytosol. Undecaprenyl-diphosphate phosphohydrolase (EC 3.6.1.27), encoded by HMPREF0659_RS02475.
- Undecaprenylphosphate + UDPMurAc(oyl-L-Ala-D-gamma-Glu-L-Lys-D-Ala-D-Ala) <=> UMP + MurAc(oyl-L-Ala-D-gamma-Glu-L-Lys-D-Ala-D-Ala)-diphospho- undecaprenol in the cytosol. UDPMurAc(oyl-L-Ala-D-gamma-Glu-L-Lys-D-Ala-D-Ala):undecaprenyl-phosphate phospho-N-acetylmuramoyl-pentapeptide-transferase (EC 2.7.8.13), encoded by HMPREF0659_RS01080.
- Undecaprenylphosphate + UDP-N-acetylmuramoyl-L-alanyl-D-glutamyl-6-carboxy-L-lysyl-D-alanyl- D-alanine <=> UMP + Undecaprenyl-diphospho-N-acetylmuramoyl-L-alanyl-D-glutamyl-meso-2-6-diaminopimeloyl-D-alanyl-D-alanine in the cytosol. UDP-N-acetylmuramoyl-L-alanyl-gamma-D-glutamyl-meso-2,6-diaminopimeloyl-D-alanyl-D-alanine:undecaprenyl-phosphate phospho-N-acetylmuramoyl-pentapeptide-transferase (EC 2.7.8.13), encoded by HMPREF0659_RS01080.
- UDP-N-acetylglucosamine + Undecaprenyl-diphospho-N-acetylmuramoyl-L-alanyl-D-glutamyl-meso-2-6-diaminopimeloyl-D-alanyl-D-alanine <=> UDP + Undecaprenyl-diphospho-N-acetylmuramoyl--N-acetylglucosamine-L-ala-D-glu-meso-2-6-diaminopimeloyl-D-ala-D-ala in the cytosol. UDP-N-acetyl-D-glucosamine:undecaprenyl-diphospho-N-acetylmuramoyl-L-alanyl-gamma-D-glutamyl-meso-2,6-diaminopimeloyl-D-alanyl-D-alanine 4-beta-N-acetylglucosaminlytransferase (EC 2.4.1.227), encoded by murG [HMPREF0659_RS01065].
- ATP + NH3 + Undecaprenyl-diphospho-N-acetylmuramoyl--N-acetylglucosamine-L-ala-D-glu-meso-2-6-diaminopimeloyl-D-ala-D-ala => ADP + Phosphate + H+ + Undecaprenyl-diphospho-N-acetylmuramoyl-(N-acetylglucosamine)-L-alanyl-D-glutaminyl-meso-2,6-diaminopimeloyl-D-alanyl-D-alanine in the cytosol. Undecaprenyl-diphospho-N-acetylmuramoyl-(N-acetylglucosamine)- (EC 6.3.1.2), encoded by HMPREF0659_RS02685.
- UDP-N-acetylglucosamine + MurAc(oyl-L-Ala-D-gamma-Glu-L-Lys-D-Ala-D-Ala)-diphospho- undecaprenol <=> UDP + Undecaprenyl-diphospho-N-acetylmuramoyl-(N-acetylglucosamine)-L-alanyl-gamma-D-glutamyl-L-lysyl-D-alanyl-D-alanine in the cytosol. UDP-N-acetyl-D-glucosamine:N-acetyl-alpha-D-muramyl(oyl-L-Ala-gamma-D-Glu-L-Lys-D-Ala-D-Ala)-diphosphoundecaprenol 4-beta-N-acetylglucosaminlytransferase (EC 2.4.1.227), encoded by murG [HMPREF0659_RS01065].
- ATP + NH3 + Undecaprenyl-diphospho-N-acetylmuramoyl-(N-acetylglucosamine)-L-alanyl-gamma-D-glutamyl-L-lysyl-D-alanyl-D-alanine => ADP + Phosphate + H+ + Undecaprenyl-diphospho-N-acetylmuramoyl-(N-acetylglucosamine)-L-alanyl-D-isoglutaminyl-L-lysyl-D-alanyl-D-alanine in the cytosol. Undecaprenyl-diphospho-N-acetylmuramoyl-(N-acetylglucosamine)-L-alanyl-gamma-D-glutamyl-L-lysyl-D-alanyl-D-alanine:ammonia ligase (ADP-forming) (EC 6.3.5.-), encoded by HMPREF0659_RS02685.

Subsystem: Peptidoglycan biosynthesis